AGORA2 Aeromonas veronii AMC34: Squalene and cholesterol synthesis
Organism: Aeromonas veronii AMC34
3 reactions and 4 genes.

1. Diphosphomevalonate Decarboxylase, Cytosol (DPMVDc)
   (R)-5-Diphosphomevalonate + ATP → ADP + CO2 + Isopentenyl diphosphate + phosphate  (cytosol)
   Genes: WP_005340971.1

2. (2E,6E)-farnesyl-diphosphate diphosphate-lyase(alpha-farnesene-forming) (FDPDPL)
   Farnesyl diphosphate ⇌ alpha-Farnesene + Diphosphate  (cytosol)
   Genes: HMPREF1168_RS13810 or aroC [WP_005345334.1]

3. Mevalonate Kinase (ATP) Cytosol (MEVK1c)
   ATP + (R)-mevalonate → (R)-5-phosphonatomevalonate(3-) + ADP + H+  (cytosol)
   Genes: HMPREF1168_RS10810

Genes: WP_005340971.1, HMPREF1168_RS13810, aroC, HMPREF1168_RS10810